Male whole body metabolic reconstruction, Harvey. (Digital-Metabolic-Twin-Centre/gpuGEM): Reactions with no subsystem (part 65 of 112)
Organism: Homo sapiens
29188 reactions and 1280 genes.

- Scord_h + Scord_3dhguln <=> Scord_co2 + Scord_xylu_L in the cytosol. Scord_DGULND, no gene assigned.
- Scord_h2o + Scord_co2 <=> Scord_h + Scord_hco3 in the cytosol. Scord_H2CO3D, encoded by CA5A or CA5B.
- Scord_o2 + Scord_h + Scord_nadh + Scord_lnlncacoa => 2 Scord_h2o + Scord_nad + Scord_strdnccoa in the cytosol. Scord_DESAT18_10, encoded by FADS2.
- Scord_h2o + Scord_acmanap + Scord_pep => Scord_pi + Scord_acnamp in the cytosol. Scord_ACNAM9PL, encoded by NANS.
- Scord_h2o + Scord_acnamp => Scord_pi + Scord_acnam in the cytosol. Scord_ACNAMPH, encoded by NANP or ACP5 or ACP6.
- Scord_acnam <=> Scord_pyr + Scord_acmana in the cytosol. Scord_ACNMLr, no gene assigned.
- Scord_atp + Scord_acmana => Scord_h + Scord_adp + Scord_acmanap in the cytosol. Scord_AMANK, encoded by GNE or NAGK.
- Scord_o2 + Scord_h + Scord_nadh + Scord_odecoa => 2 Scord_h2o + Scord_nad + Scord_lneldccoa in the cytosol. Scord_DESAT18_6, encoded by FADS2.
- Scord_h2o + Scord_o2 + Scord_aprut => Scord_h2o2 + Scord_nh4 + Scord_n4abutn in the cytosol. Scord_APRTO2, encoded by MAOA or MAOB.
- Scord_h2o2 + 2 Scord_gthrd => 2 Scord_h2o + Scord_gthox in the cytosol. Scord_GTHP, encoded by PRDX2 or PRDX1 or GPX2 or GPX1 or PRDX1 or GPX1 or PRDX1 or PRDX2 or GPX4 or PRDX2.
- Scord_h + Scord_nadph + Scord_gthox => Scord_nadp + 2 Scord_gthrd in the cytosol. Scord_GTHO, encoded by GSR.
- Scord_gthrd + Scord_CE5276 <=> Scord_CE5025 in the cytosol. Scord_RE2296C, no gene assigned.
- Scord_mthgxl + Scord_gthrd => Scord_lgt_S in the cytosol. Scord_LGTHL, encoded by GLO1.
- Scord_h2o + Scord_lgt_S => Scord_h + Scord_gthrd + Scord_lac_D in the cytosol. Scord_GLYOX, encoded by HAGH.
- Scord_gthrd + Scord_23dh1i56dio <=> Scord_4glu56dihdind in the cytosol. Scord_DACGST, encoded by GSTM2.
- Scord_nad + 2 Scord_gthrd <=> Scord_h + Scord_nadh + Scord_gthox in the cytosol. Scord_r0021, encoded by GSR.
- Scord_o2 + Scord_h + Scord_nadh + Scord_eicostetcoa => 2 Scord_h2o + Scord_nad + Scord_tmndnccoa in the cytosol. Scord_DESAT20_2, encoded by FADS1.
- Scord_h2o + 0.1 Scord_dedoldp_L => Scord_h + Scord_pi + 0.1 Scord_dedolp_L in the cytosol. Scord_DEDOLP1_L, no gene assigned.
- Scord_h2o + 0.1 Scord_dedolp_L => Scord_pi + 0.1 Scord_dedol_L in the cytosol. Scord_DEDOLP2_L, no gene assigned.
- 3 Scord_pi + Scord_glygn2 => 3 Scord_g1p + Scord_dxtrn in the cytosol. Scord_GLPASE1, encoded by PYGB or PYGM or PYGL.
- Scord_h2o + Scord_dxtrn => Scord_glc_D + Scord_glygn3 in the cytosol. Scord_GLDBRAN, encoded by AGL or AGL or AGL or AGL or AGL or AGL.
- Scord_h + Scord_nadph + Scord_glc_D => Scord_nadp + Scord_sbt_D in the cytosol. Scord_SBTR, encoded by AKR7A2 or AKR1A1 or AKR1B1 or AKR1A1.
- Scord_nadp + Scord_mal_L => Scord_pyr + Scord_nadph + Scord_co2 in the cytosol. Scord_ME2, encoded by ME1.
- Scord_nadph + Scord_dhdascb => Scord_nadp + Scord_ascb_L in the cytosol. Scord_DASCBR, encoded by GLRX or GLRX2 or GLRX2.
- Scord_nadp + Scord_retinol_cis_11 => Scord_h + Scord_nadph + Scord_retinal_11_cis in the cytosol. Scord_RDH3a, encoded by RDH13 or RDH12 or RDH11 or RDH14 or SDR16C5.
- Scord_dopaqn <=> Scord_h + Scord_2c23dh56dhoxin in the cytosol. Scord_DOPAQNISO1, no gene assigned.
- Scord_h + Scord_nadh + Scord_L_dpchrm <=> Scord_nad + Scord_2c23dh56dhoxin in the cytosol. Scord_RE3198C, no gene assigned.
- Scord_o2 + 2 Scord_2c23dh56dhoxin => 2 Scord_h2o + 2 Scord_L_dpchrm in the cytosol. Scord_DOPACHRMISO, encoded by TYR.
- Scord_h + Scord_L_dpchrm => Scord_co2 + Scord_CE4888 in the cytosol. Scord_DOPACHRMDC, no gene assigned.
- Scord_h + Scord_nadph + Scord_CE4888 <=> Scord_nadp + Scord_CE5665 in the cytosol. Scord_RE2526C, no gene assigned.
- Scord_h + Scord_nadph + Scord_xylu_L <=> Scord_nadp + Scord_xylt in the cytosol. Scord_XYLUR, encoded by DCXR.
- Scord_nadp + 2 Scord_cys_L <=> Scord_h + Scord_nadph + Scord_Lcystin in the cytosol. Scord_r0027, encoded by TXNRD2 or TXNRD1.
- Scord_o2 + 5 Scord_h + 4 Scord_nadph + Scord_strdnccoa + Scord_malcoa => 3 Scord_h2o + 4 Scord_nadp + Scord_co2 + Scord_coa + Scord_eicostetcoa in the cytosol. Scord_FAEL184, encoded by ELOVL4 or ELOVL6 or ELOVL5 or ELOVL2.
- Scord_crn + Scord_stcoa <=> Scord_coa + Scord_stcrn in the cytosol. Scord_C180CPT1, encoded by CPT1B or CPT1B or CPT1C or CPT1B or CPT1A or CPT1B.
- Scord_accoa + Scord_crn <=> Scord_coa + Scord_acrn in the cytosol. Scord_CSNATr, encoded by CRAT.
- Scord_crn + Scord_dmnoncoa <=> Scord_coa + Scord_dmnoncrn in the cytosol. Scord_DMNONCOACRNCPT1, no gene assigned.
- Scord_atp + Scord_coa + Scord_lnlnca => Scord_amp + Scord_ppi + Scord_lnlncacoa in the cytosol. Scord_FACOAL1832, encoded by ACSL1.
- Scord_coa + Scord_M02637 <=> Scord_crn + Scord_lnlncacoa in the cytosol. Scord_HMR_2711, encoded by CPT1A or CPT1C or CPT1B.
- Scord_crn + Scord_lnlncgcoa <=> Scord_coa + Scord_lnlncgcrn in the cytosol. Scord_LNLNCGCPT1, encoded by CPT1B or CPT1B or CPT1B or CPT1C or CPT1A or CPT1B.
- Scord_atp + Scord_coa + Scord_crvnc => Scord_amp + Scord_ppi + Scord_c226coa in the cytosol. Scord_FACOAL226, encoded by ACSL1.
- Scord_h + Scord_g1p + Scord_utp <=> Scord_ppi + Scord_udpg in the cytosol. Scord_GALU, encoded by UGP2 or UGP2.
- Scord_h2o + Scord_ppi => Scord_h + 2 Scord_pi in the cytosol. Scord_PPA, no gene assigned.
- 3 Scord_h + 2 Scord_nadph + Scord_malcoa + Scord_ddcacoa => Scord_h2o + 2 Scord_nadp + Scord_co2 + Scord_coa + Scord_tdcoa in the cytosol. Scord_FAS140COA, encoded by (FASN) or (FASN and ELOVL6) and (ELOVL5) and (ELOVL2).
- Scord_h + Scord_crn + Scord_malcoa <=> Scord_coa + Scord_HC10859 in the cytosol. Scord_r0431, encoded by CPT1A and CPT2.
- 2 Scord_nadp + Scord_coa + Scord_mev_R <=> 2 Scord_h + 2 Scord_nadph + Scord_hmgcoa in the cytosol. Scord_r0488, encoded by HMGCR.
- 3 Scord_h + 2 Scord_nadph + Scord_tdcoa + Scord_malcoa => Scord_h2o + 2 Scord_nadp + Scord_co2 + Scord_coa + Scord_pmtcoa in the cytosol. Scord_FAS160COA, encoded by (FASN) or (FASN and ELOVL6) and (ELOVL5) and (ELOVL2).
- Scord_h2o + Scord_stcoa <=> Scord_h + Scord_coa + Scord_ocdca in the cytosol. Scord_RE0344C, encoded by ACOT6 or ACOT1 or BAAT.
- Scord_h2o + Scord_docoscoa <=> Scord_h + Scord_coa + Scord_docosac in the cytosol. Scord_RE0578C, encoded by ACOT6 or ACOT1 or BAAT.
- Scord_h2o + Scord_odecoa <=> Scord_h + Scord_coa + Scord_ocdcea in the cytosol. Scord_RE3245C, no gene assigned.
- Scord_crn + Scord_sebcoa <=> Scord_coa + Scord_c10dc in the cytosol. Scord_C10DCc, encoded by CPT1A or CPT1B or CPT1C.
- Scord_crn + Scord_tdcoa <=> Scord_coa + Scord_ttdcrn in the cytosol. Scord_C140CPT1, encoded by CPT1A or CPT1B or CPT1C.
- Scord_atp + Scord_coa + Scord_docosac => Scord_amp + Scord_ppi + Scord_docoscoa in the cytosol. Scord_DOCOSACT, encoded by ACSBG1 or ACSBG2.
- Scord_h + Scord_utp + Scord_gal1p <=> Scord_udpgal + Scord_ppi in the cytosol. Scord_GALT, encoded by B3GALT6.
- Scord_ppi + Scord_orot5p <=> Scord_orot + Scord_prpp in the cytosol. Scord_ORPT, encoded by UMPS.
- Scord_h + Scord_ncam + Scord_prpp => Scord_ppi + Scord_nmn in the cytosol. Scord_NMNS, encoded by NAMPT.
- Scord_h2o + Scord_nmn <=> Scord_nh4 + Scord_nicrnt in the cytosol. Scord_r0527, no gene assigned.
- Scord_nh4 + Scord_atp + Scord_xmp => 2 Scord_h + Scord_amp + Scord_ppi + Scord_gmp in the cytosol. Scord_r0301, encoded by GMPS.
- Scord_h + Scord_thf + Scord_forglu => Scord_glu_L + Scord_5forthf in the cytosol. Scord_GluForTx, encoded by FTCD or FTCD.
- 2 Scord_h + Scord_5forthf <=> Scord_nh4 + Scord_methf in the cytosol. Scord_FORTHFC, encoded by FTCD or FTCD.
- Scord_h2o + Scord_methf <=> Scord_10fthf + Scord_h in the cytosol. Scord_MTHFC, encoded by MTHFD1L or MTHFD2.
- Scord_nad + Scord_guln <=> Scord_h + Scord_nadh + Scord_3dhguln in the cytosol. Scord_GULN3D, no gene assigned.
- 3 Scord_o2 + 5 Scord_h + 3 Scord_nadph + Scord_pheme => 3 Scord_h2o + 3 Scord_nadp + Scord_biliverd + Scord_co + Scord_fe2 in the cytosol. Scord_HOXG, encoded by HMOX1 or HMOX2.
- Scord_h + Scord_nadh + Scord_biliverd => Scord_nad + Scord_bilirub in the cytosol. Scord_HMR_4764, encoded by BLVRB or BLVRA.
- Scord_h2o + Scord_nad + Scord_n4abutn => 2 Scord_h + Scord_nadh + Scord_4aabutn in the cytosol. Scord_NABTNO, encoded by ALDH1A2 or ALDH7A1 or ALDH1A1 or ALDH3A2 or ALDH1A2 or ALDH9A1 or ALDH1A2.
- Scord_h + Scord_Lcyst => Scord_co2 + Scord_taur in the cytosol. Scord_LCYSTCBOXL, encoded by CSAD or GAD1 or GAD2 or GAD1.
- Scord_h + Scord_nac + Scord_r1p => Scord_pi + Scord_nicrns in the cytosol. Scord_NP1, encoded by PNP.
- Scord_atp + Scord_nicrns => Scord_h + Scord_adp + Scord_nicrnt in the cytosol. Scord_NICRNS, no gene assigned.
- Scord_h + Scord_ctp + Scord_ethamp => Scord_ppi + Scord_cdpea in the cytosol. Scord_PETHCT, encoded by PCYT2.
- Scord_nad + Scord_retinol_cis_11 <=> Scord_h + Scord_nadh + Scord_retinal_11_cis in the cytosol. Scord_RDH3, encoded by RDH5.
- Scord_h + Scord_atp + Scord_so4 => Scord_ppi + Scord_aps in the cytosol. Scord_SADT, encoded by PAPSS2 or PAPSS1.
- Scord_atp + Scord_aps => Scord_h + Scord_adp + Scord_paps in the cytosol. Scord_ADSK, encoded by PAPSS2 or PAPSS1.
- Scord_h + Scord_ser_L + Scord_pmtcoa => Scord_co2 + Scord_3dsphgn + Scord_coa in the cytosol. Scord_SERPT, encoded by SPTLC1 and SPTLC2 and SPTLC3.
- Scord_atp + Scord_coa + Scord_sebacid => Scord_amp + Scord_ppi + Scord_sebcoa in the cytosol. Scord_SEBACACT, no gene assigned.
- Scord_atp + Scord_coa + Scord_succ => Scord_amp + Scord_ppi + Scord_succoa in the cytosol. Scord_SUCCACT, no gene assigned.
- 2 Scord_accoa <=> Scord_coa + Scord_aacoa in the cytosol. Scord_ACACT1r, encoded by (HADHA and HADHB) or ACAT1.
- Scord_h2o + Scord_accoa + Scord_aacoa => Scord_h + Scord_coa + Scord_hmgcoa in the cytosol. Scord_HMGCOASi, encoded by HMGCS1 or HMGCS1.
- Scord_atp + Scord_coa + Scord_ac => Scord_accoa + Scord_amp + Scord_ppi in the cytosol. Scord_ACS, encoded by ACSS2 or AACS or ACSS2.
- Scord_accoa + Scord_ak2lgchol_hs => Scord_coa + Scord_paf_hs in the cytosol. Scord_PAFS, no gene assigned.
- Scord_nad + Scord_2obut + Scord_coa => Scord_nadh + Scord_co2 + Scord_ppcoa in the cytosol. Scord_OBDHc, no gene assigned.
- Scord_nadh + 2 Scord_HC00617 => Scord_h + Scord_nad + 2 Scord_HC00619 in the cytosol. Scord_r0023, encoded by CYB5R3 or CYB5R1 or CYB5R2.
- Scord_o2 + 2 Scord_h + Scord_stcoa + 2 Scord_HC00619 => 2 Scord_h2o + Scord_odecoa + 2 Scord_HC00617 in the cytosol. Scord_r0511, encoded by SCD or SCD5.
- Scord_h2o + Scord_56dura => Scord_h + Scord_cala in the cytosol. Scord_DHPM1, encoded by DPYS or DPYSL3 or DPYSL2.
- 2 Scord_h + 2 Scord_nadph + Scord_6pthp => 2 Scord_nadp + Scord_thbpt in the cytosol. Scord_SPR, encoded by SPR.
- Scord_nadp + Scord_guln <=> Scord_h + Scord_nadph + Scord_glcur in the cytosol. Scord_RE0383C, encoded by AKR1A1.
- Scord_h + Scord_nadph + Scord_trdox => Scord_nadp + Scord_trdrd in the cytosol. Scord_TRDR, encoded by TXNRD1 or TXNRD1 or TXNRD1 or TXNRD1.
- Scord_h + Scord_nadph + Scord_CE2251 <=> Scord_nadp + Scord_CE2247 in the cytosol. Scord_RE0566C, no gene assigned.
- Scord_CE2247 <=> Scord_h2o + Scord_CE2243 in the cytosol. Scord_RE0567C, no gene assigned.
- Scord_h + Scord_nadph + Scord_CE2243 <=> Scord_nadp + Scord_arachcoa in the cytosol. Scord_RE0568C, encoded by RPL14.
- Scord_h2o + Scord_arachcoa <=> Scord_h + Scord_coa + Scord_arach in the cytosol. Scord_RE0577C, encoded by ACOT6 or ACOT1 or BAAT.
- Scord_atp + Scord_coa + Scord_ddca => Scord_amp + Scord_ppi + Scord_ddcacoa in the cytosol. Scord_HMR_0188, encoded by ACSL4 or ACSBG1 or ACSL3 or ACSBG2 or SLC27A2 or ACSL1 or ACSL6 or ACSL5.
- Scord_coa + Scord_M02973 <=> Scord_crn + Scord_tdcoa in the cytosol. Scord_HMR_2608, encoded by CPT1A or CPT1C or CPT1B.
- Scord_crn + Scord_od2coa <=> Scord_coa + Scord_elaidcrn in the cytosol. Scord_ELAIDCPT1, encoded by CPT1B or CPT1B or CPT1B or CPT1C or CPT1A or CPT1B.
- Scord_atp + Scord_coa + Scord_T4hcinnm => Scord_amp + Scord_ppi + Scord_coucoa in the cytosol. Scord_HMR_6784, no gene assigned.
- Scord_h2o + Scord_nad + Scord_coa + Scord_coucoa => Scord_h + Scord_nadh + Scord_accoa + Scord_4hbzcoa in the cytosol. Scord_HMR_6785, no gene assigned.
- Scord_h2o + Scord_4hbzcoa => Scord_h + Scord_coa + Scord_4hbz in the cytosol. Scord_HMR_6786, no gene assigned.
- Scord_atp + Scord_coa + Scord_tmndnc => Scord_amp + Scord_ppi + Scord_tmndnccoa in the cytosol. Scord_FACOAL205, encoded by ACSL1.
- Scord_crn + Scord_lnlccoa <=> Scord_coa + Scord_lnlccrn in the cytosol. Scord_LNLCCPT1, encoded by CPT1B or CPT1B or CPT1B or CPT1C or CPT1A or CPT1B.
- Scord_crn + Scord_sbcoa <=> Scord_coa + Scord_c8dc in the cytosol. Scord_C8DCc, encoded by CPT1A or CPT1B or CPT1C.
- Scord_atp + Scord_coa + Scord_subeac => Scord_amp + Scord_ppi + Scord_sbcoa in the cytosol. Scord_SUBERICACT, no gene assigned.
- Scord_h + Scord_pep + Scord_gdp => Scord_pyr + Scord_gtp in the cytosol. Scord_r0122, encoded by PKLR.
- Scord_h + Scord_gtp + Scord_man1p => Scord_ppi + Scord_gdpmann in the cytosol. Scord_r0208, encoded by GMPPA or GMPPB.
- Scord_gdpmann => Scord_h2o + Scord_gdpddman in the cytosol. Scord_GMAND, encoded by GMDS.
- Scord_h + Scord_nadh + Scord_gdpddman => Scord_nad + Scord_gdpfuc in the cytosol. Scord_r0782, encoded by GFUS.
- Scord_gdpfuc + Scord_galacglcgalgluside_hs => Scord_h + Scord_gdp + Scord_M02195 in the cytosol. Scord_HMR_0864, encoded by FUT1 or FUT2.
- Scord_udpgal + Scord_M02195 => Scord_h + Scord_udp + Scord_galfucgalacglcgalgluside_hs in the cytosol. Scord_HMR_0868, encoded by ABO or ABO.
- Scord_h + Scord_gdp + Scord_fucgalfucgalacglcgalgluside_hs <=> Scord_gdpfuc + Scord_galfucgalacglcgalgluside_hs in the cytosol. Scord_HMR_0873, encoded by FUT5 or FUT6 or FUT3.
- Scord_h + Scord_nadh + Scord_dhf => Scord_nad + Scord_thf in the cytosol. Scord_r0224, encoded by DHFR.
- Scord_nad + Scord_sbt_D => Scord_h + Scord_nadh + Scord_fru in the cytosol. Scord_SBTD_D2, encoded by SORD.
- Scord_datp + Scord_fru => Scord_h + Scord_dadp + Scord_f6p in the cytosol. Scord_r0358, encoded by HK1 or HK2 or HK3.
- Scord_atp + Scord_f6p => Scord_h + Scord_adp + Scord_f26bp in the cytosol. Scord_PFK26, encoded by PFKFB4 or PFKFB1 or PFKFB3 or PFKFB2.
- Scord_h2o + Scord_f26bp => Scord_pi + Scord_f6p in the cytosol. Scord_FBP26, encoded by FBP1 or PFKFB4 or PFKFB1 or PFKFB3 or PFKFB2 or FBP2.
- Scord_utp + Scord_f6p => Scord_h + Scord_udp + Scord_fdp in the cytosol. Scord_r0191, encoded by PFKL.
- Scord_fdp <=> Scord_dhap + Scord_g3p in the cytosol. Scord_FBA, encoded by ALDOA or ALDOB or ALDOA or ALDOC or ALDOA.
- Scord_nad + Scord_glyc3p <=> Scord_h + Scord_nadh + Scord_dhap in the cytosol. Scord_G3PD1, encoded by GPD1.
- Scord_dhap <=> Scord_g3p in the cytosol. Scord_TPI, encoded by TPI1 or TPI1P2.
- Scord_g3p => Scord_pi + Scord_mthgxl in the cytosol. Scord_MGSA2, no gene assigned.
- Scord_h + Scord_nadph + Scord_mthgxl => Scord_nadp + Scord_lald_D in the cytosol. Scord_HMR_8501, encoded by GRHPR.
- Scord_nadp + Scord_prostgf2 <=> Scord_h + Scord_nadph + Scord_prostgh2 in the cytosol. Scord_RE2799C, no gene assigned.
- Scord_h + Scord_pep + Scord_dgdp => Scord_pyr + Scord_dgtp in the cytosol. Scord_r0413, encoded by PKLR.
- Scord_dgtp + Scord_dcmp <=> Scord_dgdp + Scord_dcdp in the cytosol. Scord_CYTK11, encoded by CMPK1.
- Scord_dctp + Scord_ump <=> Scord_udp + Scord_dcdp in the cytosol. Scord_UMPK6, encoded by CMPK1.
- Scord_dgtp + Scord_ump <=> Scord_udp + Scord_dgdp in the cytosol. Scord_UMPK7, encoded by CMPK1.
- Scord_dgtp + Scord_duri <=> Scord_h + Scord_dgdp + Scord_dump in the cytosol. Scord_RE1530C, no gene assigned.
- Scord_mlthf + Scord_dump => Scord_dhf + Scord_dtmp in the cytosol. Scord_TMDS, encoded by TYMS.
- Scord_atp + Scord_dtmp => Scord_adp + Scord_dtdp in the cytosol. Scord_DTMPK, encoded by DTYMK.
- Scord_h2o + Scord_h + Scord_dcmp <=> Scord_nh4 + Scord_dump in the cytosol. Scord_DCMPDA, encoded by DCTD.
- Scord_nh4 + Scord_atp + Scord_utp => 2 Scord_h + Scord_adp + Scord_pi + Scord_ctp in the cytosol. Scord_CTPS1, encoded by CTPS1 or CTPS2.
- Scord_h2o + Scord_dctp + Scord_trdox <=> Scord_ctp + Scord_trdrd in the cytosol. Scord_r0474, encoded by RRM2B and RRM1 and RRM2.
- Scord_cys_L + Scord_ctp + Scord_4ppan => Scord_h + Scord_ppi + Scord_cmp + Scord_4ppcys in the cytosol. Scord_r0671, encoded by PPCS.
- Scord_h + Scord_4ppcys => Scord_co2 + Scord_pan4p in the cytosol. Scord_PPCDC, encoded by PPCDC.
- Scord_h2o + Scord_pan4p => Scord_pi + Scord_ptth in the cytosol. Scord_PAN4PP, no gene assigned.
- Scord_pi + Scord_5mta => Scord_ade + Scord_5mdr1p in the cytosol. Scord_MTAP, encoded by MTAP.
- Scord_5mdr1p <=> Scord_5mdru1p in the cytosol. Scord_MTRI, no gene assigned.
- Scord_5mdru1p => Scord_h2o + Scord_dkmpp in the cytosol. Scord_MDRPD, no gene assigned.
- Scord_h2o + Scord_o2 + Scord_dkmpp => 2 Scord_h + Scord_pi + Scord_for + Scord_2kmb in the cytosol. Scord_DKMPPD, no gene assigned.
- Scord_h + Scord_so3 + Scord_mercppyr => Scord_pyr + Scord_HC01501 in the cytosol. Scord_r0595, encoded by MPST or TST.
- Scord_h2o + Scord_HC01501 => 2 Scord_h + Scord_so4 + Scord_HC00250 in the cytosol. Scord_r0795, no gene assigned.
- Scord_nad + Scord_4hpro_LT <=> 2 Scord_h + Scord_nadh + Scord_1p3h5c in the cytosol. Scord_r0615, encoded by PYCR2 or PYCR1.
- Scord_h + Scord_nadph + Scord_HC02228 => Scord_nadp + Scord_hxdcal in the cytosol. Scord_r1457, no gene assigned.
- Scord_ethamp + Scord_hxdcal => Scord_sph1p in the cytosol. Scord_r0537, encoded by SGPL1.
- Scord_h + Scord_nadph + Scord_CE4841 <=> Scord_nadp + Scord_CE4840 in the cytosol. Scord_RE3162C, no gene assigned.
- Scord_CE4840 <=> Scord_h2o + Scord_CE4842 in the cytosol. Scord_RE3163C, no gene assigned.
- Scord_h2o + Scord_CE4842 => Scord_h + Scord_coa + Scord_eic21114tr in the cytosol. Scord_EIC21114TRc, encoded by ACOT1 or ACOT7 or ACOT11 or ACOT13.
- Scord_h + Scord_stcoa + Scord_malcoa => Scord_co2 + Scord_coa + Scord_CE2251 in the cytosol. Scord_RE0565C, encoded by ELOVL4 or ELOVL6 or ELOVL5 or ELOVL2.
- Scord_h2o + Scord_CE2870 <=> Scord_h + Scord_so4 + Scord_CE2866 in the cytosol. Scord_RE0908C, no gene assigned.
- Scord_paps + Scord_CE2866 => Scord_h + Scord_pap + Scord_CE2870 in the cytosol. Scord_RE0912C, encoded by SULT4A1 or SULT1A3.
- Scord_h2o + Scord_C13856 <=> Scord_h + Scord_arachd + Scord_glyc in the cytosol. Scord_RE2563C, no gene assigned.
- Scord_h2o + Scord_C11695 <=> Scord_arachd + Scord_etha in the cytosol. Scord_RE1978C, no gene assigned.
- Scord_ser_L + Scord_pe_hs <=> Scord_etha + Scord_ps_hs in the cytosol. Scord_PSSA2_hs, encoded by PTDSS2.
- Scord_ser_L + Scord_pchol_hs <=> Scord_chol + Scord_ps_hs in the cytosol. Scord_PSSA1_hs, encoded by PTDSS1.
- Scord_atp + Scord_chol => Scord_h + Scord_adp + Scord_cholp in the cytosol. Scord_CHOLK, encoded by CHKB or CHKA or CHKB or CHKA.
- Scord_o2 + Scord_h + Scord_nadph + Scord_leuktrA4 => Scord_h2o + Scord_nadp + Scord_CE2567 in the cytosol. Scord_RE3041C, encoded by ALOX12.
- Scord_h2o + Scord_CE2567 <=> Scord_C06314 in the cytosol. Scord_RE3040C, encoded by EPHX2.
- Scord_h2o + Scord_4fumacac => Scord_h + Scord_acac + Scord_fum in the cytosol. Scord_FUMAC, encoded by FAH.
- Scord_h2o + Scord_fum <=> Scord_mal_L in the cytosol. Scord_FUM, encoded by FAH.
- Scord_h + Scord_lnlccoa + Scord_malcoa => Scord_co2 + Scord_coa + Scord_CE4841 in the cytosol. Scord_RE3161C, encoded by ELOVL4 or ELOVL6 or ELOVL5 or ELOVL2.
- Scord_h2o + Scord_pail_hs <=> Scord_h + Scord_pa_hs + Scord_inost in the cytosol. Scord_RE3273C, encoded by PLD2.
- Scord_h + Scord_nadph + Scord_CE5944 <=> Scord_nadp + Scord_CE4987 in the cytosol. Scord_RE3432C, encoded by CBR3 or CBR1.
- Scord_CE4987 <=> Scord_CE4988 in the cytosol. Scord_RE3431C, no gene assigned.
- Scord_nadp + Scord_CE4988 <=> Scord_h + Scord_nadph + Scord_CE5944 in the cytosol. Scord_HMR_1280, encoded by DHRS4 or CBR1 or CBR3.
- 2 Scord_h + Scord_nadph + Scord_1pyr5c => Scord_nadp + Scord_pro_L in the cytosol. Scord_P5CR, encoded by PYCR1 or PYCR1.
- Scord_nadp + Scord_g6p <=> Scord_h + Scord_nadph + Scord_6pgl in the cytosol. Scord_G6PDH2r, encoded by H6PD or G6PD.
- Scord_h2o + Scord_6pgl => Scord_h + Scord_6pgc in the cytosol. Scord_PGL, encoded by H6PD.
- Scord_nadp + Scord_6pgc => Scord_nadph + Scord_co2 + Scord_ru5p_D in the cytosol. Scord_GND, encoded by PGD.
- Scord_h + Scord_nadph + Scord_dhbpt => Scord_nadp + Scord_thbpt in the cytosol. Scord_r0398, encoded by QDPR.
- Scord_h + Scord_nadph + Scord_prostgd2 <=> Scord_nadp + Scord_prostgf2 in the cytosol. Scord_HMR_1329, encoded by AKR1C3.
- Scord_h2o + Scord_bamppald + Scord_nadp => 2 Scord_h + Scord_nadph + Scord_ala_B in the cytosol. Scord_HMR_4079, encoded by ALDH3A2 or ALDH2 or ALDH1B1 or ALDH9A1 or ALDH7A1.
- Scord_atp + Scord_ala_B + Scord_his_L => Scord_h + Scord_amp + Scord_ppi + Scord_carn in the cytosol. Scord_r0283, encoded by CARNS1.
- Scord_h2o + Scord_carn => Scord_ala_B + Scord_his_L in the cytosol. Scord_NBAHH_ir, encoded by CNDP1 or CNDP2.
- Scord_o2 + Scord_h + Scord_nadh + Scord_tdcoa => 2 Scord_h2o + Scord_nad + Scord_ttdceacoa in the cytosol. Scord_DESAT14_9, encoded by FADS2.
- Scord_h2o + Scord_gluside_hs => Scord_glc_D + Scord_crm_hs in the cytosol. Scord_GBA, encoded by GBA1 or GBA1 or GBA1 or GBA1 or GBA1.
- Scord_crm_hs + Scord_udpg => Scord_h + Scord_udp + Scord_gluside_hs in the cytosol. Scord_HMR_0761, encoded by UGCG.
- Scord_o2 + 2 Scord_h + Scord_cpppg3 => 2 Scord_h2o + 2 Scord_co2 + Scord_pppg9 in the cytosol. Scord_CPPPGO, encoded by CPOX.
- 7 Scord_h2o + Scord_glygn3 => 7 Scord_glc_D + Scord_Tyr_ggn in the cytosol. Scord_GLPASE2, encoded by PYGB or PYGL or PYGM.
- Scord_Tyr_ggn + 8 Scord_udpg => 8 Scord_h + 8 Scord_udp + Scord_ggn in the cytosol. Scord_GGNG, encoded by (GYG2 and GYS2) or (GYS2 and GYG1) or (GYS1 and GYG1) or (GYG2 and GYS1).
- 3 Scord_udpg + Scord_ggn => 3 Scord_h + 3 Scord_udp + Scord_glygn1 in the cytosol. Scord_GLGNS1, encoded by (GYG2 and GYS1) or (GYS2 and GYG1) or (GYS1 and GYG1) or (GYG2 and GYS2).
- Scord_glygn1 => Scord_glygn2 in the cytosol. Scord_GLBRAN, encoded by GBE1.
- Scord_h + Scord_atp + Scord_fmn => Scord_ppi + Scord_fad in the cytosol. Scord_FMNAT, encoded by FLAD1 or FLAD1.
- 2 Scord_h + Scord_prpp + Scord_quln => Scord_co2 + Scord_ppi + Scord_nicrnt in the cytosol. Scord_NNDPR, encoded by QPRT.
- Scord_h + Scord_orot5p => Scord_co2 + Scord_ump in the cytosol. Scord_OMPDC, encoded by UMPS.
- Scord_h2o + Scord_ump => Scord_pi + Scord_uri in the cytosol. Scord_NTD2, encoded by NT5E.
- Scord_pi + Scord_uri <=> Scord_ura + Scord_r1p in the cytosol. Scord_PYNP2r, encoded by UPP1 or UPP2 or UPP1.
- Scord_r1p <=> Scord_r5p in the cytosol. Scord_PPM, encoded by PGM1 or PGM2.
- Scord_atp + Scord_r5p => Scord_h + Scord_amp + Scord_prpp in the cytosol. Scord_PRPPS, encoded by PRPS1L1 or PRPS1 or PRPS1L1 or PRPS2.
- Scord_h + Scord_atp + Scord_pan4p => Scord_ppi + Scord_dpcoa in the cytosol. Scord_PTPAT, no gene assigned.
- Scord_atp + Scord_dpcoa => Scord_h + Scord_adp + Scord_coa in the cytosol. Scord_DPCOAK, encoded by COASY.
- 2 Scord_h + 2 Scord_o2s => Scord_o2 + Scord_h2o2 in the cytosol. Scord_SPODM, encoded by SOD3.
- Scord_h2o2 + Scord_dopa => 2 Scord_h2o + Scord_CE5276 in the cytosol. Scord_RE3095C, encoded by TPO or PRDX6.
- Scord_CE5276 => Scord_h + Scord_CE5665 in the cytosol. Scord_DOPACCL, no gene assigned.
- 4 Scord_h + Scord_uppg3 => 4 Scord_co2 + Scord_cpppg3 in the cytosol. Scord_UPPDC1, encoded by UROD.
- Scord_nad + Scord_lac_D <=> Scord_h + Scord_pyr + Scord_nadh in the cytosol. Scord_LDH_D, encoded by LDHD or LDHD.
- Scord_nad + Scord_lac_L <=> Scord_h + Scord_pyr + Scord_nadh in the cytosol. Scord_LDH_L, encoded by LDHA or LDHB or LDHD.
- Scord_h + Scord_nadh + Scord_3mob <=> Scord_nad + Scord_2hiv in the cytosol. Scord_2HIVc, encoded by (LDHB and LDHA) or LDHAL6A or LDHC or LDHA or LDHC or UEVLD or LDHB or LDHAL6B.
- Scord_h2o + Scord_nad + Scord_imp => Scord_h + Scord_nadh + Scord_xmp in the cytosol. Scord_IMPD, encoded by IMPDH1 or IMPDH2 or IMPDH1.
- Scord_h + Scord_nadh + Scord_2m3ovac <=> Scord_nad + Scord_2m3hvac in the cytosol. Scord_2M3HVACc, no gene assigned.
- Scord_h2o + Scord_nad => Scord_h + Scord_adprib + Scord_ncam in the cytosol. Scord_NADN, encoded by CD38.
- Scord_h2o + Scord_adprib => 2 Scord_h + Scord_amp + Scord_r5p in the cytosol. Scord_ADPRDP, encoded by NUDT5.
- Scord_h + Scord_nadph + Scord_23dh1i56dio => Scord_nadp + Scord_CE5665 in the cytosol. Scord_NADPQNOXR, encoded by NQO1.
- Scord_h + Scord_nadph + Scord_od2coa <=> Scord_nadp + Scord_stcoa in the cytosol. Scord_RE0583C, no gene assigned.
- Scord_nadp + Scord_mlthf <=> Scord_nadph + Scord_methf in the cytosol. Scord_MTHFD, encoded by MTHFD2.
- Scord_nad + Scord_mlthf <=> Scord_nadh + Scord_methf in the cytosol. Scord_MTHFD2, encoded by MTHFD2.
- Scord_nad + Scord_xylt <=> Scord_h + Scord_nadh + Scord_xylu_L in the cytosol. Scord_r0784, no gene assigned.
- Scord_o2 + Scord_h + Scord_nadph + Scord_chsterol => Scord_h2o + Scord_nadp + Scord_xol27oh in the cytosol. Scord_HMR_1786, encoded by CH25H.
- Scord_h2o + Scord_dag_hs => Scord_h + Scord_Rtotal + Scord_mag_hs in the cytosol. Scord_LPS2, encoded by LPL or CEL.
- Scord_h + Scord_nadph + Scord_andrstandn => Scord_nadp + Scord_andrstrn in the cytosol. Scord_HMR_2018, encoded by AKR1C2 or AKR1C1 or AKR1C3 or AKR1C4.
- Scord_o2 + Scord_h + Scord_4hpro_LT => 2 Scord_h2o + Scord_1p3h5c in the cytosol. Scord_HMR_4782, no gene assigned.
- Scord_h2o + Scord_mag_hs => Scord_h + Scord_Rtotal2 + Scord_glyc in the cytosol. Scord_LPS3, encoded by MGLL or MGLL.
- Scord_atp + Scord_glyc => Scord_h + Scord_adp + Scord_glyc3p in the cytosol. Scord_GLYK, encoded by GK or GK2 or GK or GK3.
- Scord_Rtotalcoa + Scord_glyc3p => 2 Scord_h + Scord_coa + Scord_alpa_hs in the cytosol. Scord_GPAM_hs, encoded by GPAM or MBOAT2.
- Scord_h2o + Scord_h + Scord_ade => Scord_nh4 + Scord_hxan in the cytosol. Scord_HMR_9797, no gene assigned.
- Scord_hxan + Scord_prpp => Scord_ppi + Scord_imp in the cytosol. Scord_HXPRT, encoded by HPRT1.
- Scord_h2o + Scord_h + Scord_gsn <=> Scord_nh4 + Scord_xtsn in the cytosol. Scord_r1384, no gene assigned.
- Scord_pi + Scord_xtsn <=> Scord_xan + Scord_r1p in the cytosol. Scord_PUNP7, encoded by PNP.
- Scord_h + Scord_nadph + Scord_gdpddman => Scord_nadp + Scord_gdpfuc in the cytosol. Scord_GFUCS, encoded by GFUS.
- Scord_h + Scord_3htmelys => Scord_gly + Scord_4tmeabut in the cytosol. Scord_GHMT3, encoded by SHMT1 or SHMT1.
- Scord_h2o + Scord_nad + Scord_4tmeabut => 2 Scord_h + Scord_nadh + Scord_4tmeabutn in the cytosol. Scord_TMABADH, encoded by ALDH9A1.
- Scord_o2 + Scord_akg + Scord_4tmeabutn => Scord_co2 + Scord_crn + Scord_succ in the cytosol. Scord_BBHOX, encoded by BBOX1.
- Scord_h + Scord_utp + Scord_acgal1p => Scord_ppi + Scord_udpacgal in the cytosol. Scord_UAGALDP, no gene assigned.
- Scord_uacgam <=> Scord_udpacgal in the cytosol. Scord_UAG4E, encoded by GALE or GALE.
- Scord_utp + Scord_s7p <=> Scord_h + Scord_udp + Scord_HC00361 in the cytosol. Scord_r0409, encoded by PFKL.
- Scord_HC00361 <=> Scord_dhap + Scord_e4p in the cytosol. Scord_r0407, encoded by ALDOC or ALDOB or ALDOA.
- Scord_dhap => Scord_pi + Scord_mthgxl in the cytosol. Scord_MGSA, no gene assigned.
- Scord_pi + Scord_duri <=> Scord_ura + Scord_2dr1p in the cytosol. Scord_DURIPP, encoded by PNP or UPP2.
- Scord_2dr1p <=> Scord_2dr5p in the cytosol. Scord_r0570, encoded by PGM2.
- Scord_2dr5p => Scord_acald + Scord_g3p in the cytosol. Scord_DRPA, encoded by DERA.
- Scord_g3p + Scord_s7p <=> Scord_f6p + Scord_e4p in the cytosol. Scord_TALA, encoded by TALDO1.
- Scord_xu5p_D + Scord_e4p <=> Scord_g3p + Scord_f6p in the cytosol. Scord_TKT2, encoded by TKT or TKTL2 or TKTL1.
- Scord_gln_L + Scord_f6p => Scord_glu_L + Scord_gam6p in the cytosol. Scord_GF6PTA, encoded by GFPT1 or GFPT2.
- Scord_h2o + Scord_gam6p => Scord_nh4 + Scord_f6p in the cytosol. Scord_G6PDA, encoded by GNPDA2 or GNPDA1.
- Scord_man6p <=> Scord_f6p in the cytosol. Scord_MAN6PI, encoded by MPI.
- Scord_g6p <=> Scord_f6p in the cytosol. Scord_PGI, encoded by PTGIS.
- Scord_atp + Scord_f6p => Scord_h + Scord_adp + Scord_fdp in the cytosol. Scord_PFK, encoded by PFKFB4 or PFKFB1 or PFKFB3 or PFKFB2.
- 2 Scord_h + Scord_nadph + Scord_mlthf => Scord_nadp + Scord_5mthf in the cytosol. Scord_MTHFR3, encoded by MTHFR.
- Scord_5mthf + Scord_hcys_L => Scord_h + Scord_met_L + Scord_thf in the cytosol. Scord_METS, encoded by MTR.
- Scord_h + Scord_nadh + Scord_dhbpt => Scord_nad + Scord_thbpt in the cytosol. Scord_DHPR, no gene assigned.
- Scord_h2o + Scord_nad => 2 Scord_h + Scord_amp + Scord_nmn in the cytosol. Scord_HMR_4263, encoded by NUDT12.
- Scord_h + Scord_nadh + Scord_23dh1i56dio => Scord_nad + Scord_CE5665 in the cytosol. Scord_NADQNOXR, encoded by NQO1.
- Scord_h2o + Scord_nmn => Scord_pi + Scord_rnam in the cytosol. Scord_NTD5_a, no gene assigned.
- Scord_atp + Scord_rnam => Scord_h + Scord_adp + Scord_nmn in the cytosol. Scord_RNMK, encoded by NMRK1.
- Scord_o2 + Scord_thbpt + Scord_trp_L => Scord_5htrp + Scord_thbpt4acam in the cytosol. Scord_TRPHYDRO2, encoded by TPH1 or TPH2.
- Scord_thbpt4acam => Scord_h2o + Scord_dhbpt in the cytosol. Scord_THBPT4ACAMDASE, encoded by PCBD1 or PCBD1.
- Scord_h2o + Scord_leuktrA4 => Scord_leuktrB4 in the cytosol. Scord_LTA4H, encoded by LTA4H.
- Scord_h2o + Scord_atp + Scord_met_L => Scord_pi + Scord_amet + Scord_ppi in the cytosol. Scord_METAT, encoded by MAT1A or (MAT2B and MAT2A) or (MAT2B and MAT2A).
- Scord_amet + Scord_thf => Scord_ahcys + Scord_5mthf in the cytosol. Scord_HMR_3915, encoded by HNMT.
- Scord_h2o + Scord_mi1345p => Scord_pi + Scord_mi134p in the cytosol. Scord_MI1345PP, encoded by INPP5D or SYNJ1 or INPPL1 or INPP5J or SYNJ1 or INPP5J or INPP5B or INPP5E or INPP5A.
- Scord_h2o + Scord_mi134p => Scord_pi + Scord_mi34p in the cytosol. Scord_MI134PP, encoded by INPP1.
- Scord_h2o + Scord_mi34p => Scord_pi + Scord_mi3p_D in the cytosol. Scord_MI34PP, encoded by INPP4A or INPP4A or INPP4B.
- Scord_h2o + Scord_mi3p_D => Scord_pi + Scord_inost in the cytosol. Scord_MI3PP, encoded by IMPA1 or IMPA2.
- Scord_h2o + Scord_Nacasp => Scord_asp_L + Scord_ac in the cytosol. Scord_NACASPAH, encoded by ASPA or ACY3.
- Scord_h2o [cytosol] + Scord_atp [cytosol] + Scord_na1 [cytosol] + Scord_k [extracellular space] => Scord_h [cytosol] + Scord_adp [cytosol] + Scord_pi [cytosol] + Scord_na1 [extracellular space] + Scord_k [cytosol]. Scord_NaKt, encoded by (ATP1B1 and ATP1A3) or (ATP1A2 and ATP1B4) or (ATP1B3 and ATP1A1) or (ATP1B1 and ATP1A4) or (ATP1B2 and ATP1A3) or (ATP1B2 and ATP1A1) or (ATP1B2 and ATP1A2) or (ATP1B1 and ATP1A1) or (ATP1B4 and ATP1A1) or (ATP1A4 and ATP1B4) or (ATP1B1 and ATP1A2).
- Scord_h2o [cytosol] + Scord_atp [cytosol] + 2 Scord_na1 [extracellular space] + Scord_glc_D [extracellular space] => Scord_h [cytosol] + Scord_adp [cytosol] + Scord_pi [cytosol] + 2 Scord_na1 [cytosol] + Scord_glc_D [cytosol]. Scord_GLCSGLT1le, encoded by SLC5A1.
- Scord_itp + Scord_glc_D => Scord_h + Scord_idp + Scord_g6p in the cytosol. Scord_r0354, encoded by GCK or HK1 or HK2 or HK3.
- Scord_g6p => Scord_mi1p_D in the cytosol. Scord_MI1PS, encoded by ISYNA1.
- Scord_h2o + Scord_mi1p_D => Scord_pi + Scord_inost in the cytosol. Scord_MI1PP, encoded by IMPA1 or IMPA2 or MTMR1 or MTMR2.
- Scord_g1p <=> Scord_g6p in the cytosol. Scord_PGMT, encoded by PGM1 or PGM2.
- Scord_atp + Scord_glc_D => Scord_h + Scord_adp + Scord_g6p in the cytosol. Scord_HEX1, encoded by GCK or HK2 or HK1 or GCK or HKDC1 or HK1 or GCK or HK1 or HK1 or HK3 or HK1.
- Scord_glc_D + Scord_glygn3 => Scord_h2o + Scord_HC02136 in the cytosol. Scord_r1392, encoded by AGL.
- Scord_HC02136 => Scord_dxtrn in the cytosol. Scord_r1391, encoded by AGL.
- 2 Scord_h2o + Scord_atp + Scord_5oxpro => Scord_h + Scord_adp + Scord_pi + Scord_glu_L in the cytosol. Scord_OPAHir, encoded by OPLAH.
- Scord_akg + Scord_leu_L <=> Scord_glu_L + Scord_4mop in the cytosol. Scord_LEUTA, encoded by BCAT2.
- Scord_akg + Scord_val_L <=> Scord_glu_L + Scord_3mob in the cytosol. Scord_VALTA, encoded by BCAT2.
- Scord_akg + Scord_phe_L <=> Scord_glu_L + Scord_phpyr in the cytosol. Scord_PHETA1, encoded by TAT or GOT2.
- Scord_h2o + Scord_paf_hs => Scord_h + Scord_ac + Scord_ak2lgchol_hs in the cytosol. Scord_PAFH, encoded by (PAFAH2) or (PAFAH1B2 and PAFAH1B3) or (PAFAH1B2 and PAFAH1B3 and PAFAH1B1).
- Scord_h2o + Scord_pchol_hs => Scord_h + Scord_pa_hs + Scord_chol in the cytosol. Scord_PCHOLP_hs, encoded by PLD2 or PLD1.
- Scord_h2o + Scord_pa_hs => Scord_pi + Scord_dag_hs in the cytosol. Scord_PPAP, encoded by PLPP2 or PLPP1 or PLPP3 or PLPP1.
- Scord_atp + Scord_dag_hs => Scord_h + Scord_adp + Scord_pa_hs in the cytosol. Scord_DAGK_hs, encoded by DGKI or DGKB or DGKZ or DGKH or DGKG or DGKB or DGKZ or DGKD or DGKA or DGKH or DGKE or DGKZ or DGKB or DGKD or DGKQ.
- Scord_h2o + Scord_camp => Scord_h + Scord_amp in the cytosol. Scord_PDE1, encoded by PDE3A or PDE4B or PDE8A or PDE1B or PDE7A or PDE4C or PDE7A or PDE1C or PDE4D or PDE1A or PDE3B or PDE8A or PDE10A or PDE8A or PDE3B or PDE4A or PDE2A or PDE1A or PDE8A or PDE8A or PDE7B or PDE11A or PDE8B.
- Scord_h2o + Scord_pdx5p => Scord_pi + Scord_pydxn in the cytosol. Scord_PDXPP, encoded by PDXP.
- Scord_o2 + Scord_pydxn => Scord_h2o2 + Scord_pydx in the cytosol. Scord_r0389, encoded by PNPO.
- Scord_atp + Scord_pydx => Scord_h + Scord_adp + Scord_pydx5p in the cytosol. Scord_PYDXK, encoded by PDXK.
- Scord_h2o + Scord_pydx5p => Scord_pi + Scord_pydx in the cytosol. Scord_PYDXPP, encoded by PDXP.
- Scord_atp + Scord_pydxn => Scord_h + Scord_adp + Scord_pdx5p in the cytosol. Scord_PYDXNK, encoded by PDXK.
- Scord_h2o + Scord_pgp_hs => Scord_pi + Scord_pglyc_hs in the cytosol. Scord_PGPP_hs, encoded by PTPMT1.
- Scord_cdpdag_hs + Scord_pglyc_hs => Scord_h + Scord_cmp + Scord_clpn_hs in the cytosol. Scord_CLS_hs, encoded by CRLS1.
- Scord_gtp + Scord_cmp <=> Scord_gdp + Scord_cdp in the cytosol. Scord_CYTK3, encoded by AK5 or AK5.
- Scord_cmp + Scord_ctp <=> 2 Scord_cdp in the cytosol. Scord_CYTK6, encoded by CMPK1.
- Scord_gdp + Scord_trdrd => Scord_h2o + Scord_dgdp + Scord_trdox in the cytosol. Scord_RNDR2, encoded by (RRM1 and RRM2) or RRM2B.
- Scord_h2o + Scord_pail345p_hs => Scord_pi + Scord_pail45p_hs in the cytosol. Scord_PI345P3P, encoded by PTEN.
- Scord_h2o + Scord_pail45p_hs => Scord_pi + Scord_pail4p_hs in the cytosol. Scord_PI45P5P, encoded by SYNJ1 or INPP5E or OCRL or SYNJ2 or SYNJ1 or OCRL or INPP5B.
- Scord_atp + Scord_pail4p_hs => Scord_h + Scord_adp + Scord_pail45p_hs in the cytosol. Scord_PI4P5K, encoded by PIKFYVE or PIP4K2B or PIKFYVE or PIP4K2C or PIP5K1A or PIP5K1C or PIP5K1B or PIP4K2B or PIP4K2A or PIKFYVE.
- Scord_h2o + Scord_pail45p_hs => Scord_h + Scord_dag_hs + Scord_mi145p in the cytosol. Scord_PI45PLC, encoded by PLCB1 or PLCG2 or PLCH2 or PLCD3 or PLCZ1 or PLCD4 or PLCB2 or PLCG1 or PLCE1 or PLCD1 or PLCB4 or PLCB3 or PLCG1 or PLCL1 or PLCB4 or PLCXD2 or PLCB1 or PLCH1.
- Scord_atp + Scord_mi145p => Scord_h + Scord_adp + Scord_mi1345p in the cytosol. Scord_MI145PK, encoded by ITPKA or ITPKC or ITPKB.
- Scord_h2o + Scord_pchol_hs => Scord_h + Scord_Rtotal2 + Scord_lpchol_hs in the cytosol. Scord_PLA2_2, encoded by PLA2G6 or PLA2G2A or PLA2G6 or PLA2G3 or PLA2G4A or PLA2G12A or PLA2G5 or PLA2G2F or PLA2G4B or PLA2G4E.
- Scord_h2o + Scord_ptth => Scord_pnto_R + Scord_cysam in the cytosol. Scord_PNTEH, encoded by (VNN1 and VNN2 and VNN3P) or (VNN1 and VNN2 and VNN3P) or (VNN1 and VNN2 and VNN3P) or (VNN1 and VNN3P and VNN2) or (VNN2 and VNN1 and VNN3P) or (VNN1 and VNN3P and VNN2).
- Scord_o2 + Scord_cysam => Scord_h + Scord_hyptaur in the cytosol. Scord_r0539, encoded by ADO.
- Scord_o2 + 2 Scord_hyptaur => 2 Scord_taur in the cytosol. Scord_HYPTROX, no gene assigned.
- Scord_atp + Scord_pnto_R => Scord_h + Scord_adp + Scord_4ppan in the cytosol. Scord_PNTK, encoded by PANK3 or PANK2 or PANK1 or PANK1 or PANK2 or PANK1 or PANK2 or PANK2 or PANK4.
- Scord_h2o + Scord_pppi => Scord_h + Scord_pi + Scord_ppi in the cytosol. Scord_PPA2, no gene assigned.
- Scord_h2o + Scord_thmtp => Scord_h + Scord_pi + Scord_thmpp in the cytosol. Scord_THMTP, encoded by THTPA.
- Scord_atp + Scord_thmpp => Scord_adp + Scord_thmtp in the cytosol. Scord_TMDPPK, no gene assigned.
- Scord_h2o + Scord_udpg => 2 Scord_h + Scord_g1p + Scord_ump in the cytosol. Scord_UDPGP, encoded by ENPP1 or ENPP3 or ENPP2.
- Scord_h2o + Scord_ethamp => Scord_nh4 + Scord_pi + Scord_acald in the cytosol. Scord_r0186, encoded by ETNPPL.
- Scord_h2o + Scord_leuleu <=> 2 Scord_leu_L in the cytosol. Scord_LEULEULAPc, encoded by LAP3.
- Scord_h2o + Scord_progly <=> Scord_gly + Scord_pro_L in the cytosol. Scord_PROGLYPRO1c, encoded by PEPD.
- Scord_gly + Scord_arg_L <=> Scord_orn + Scord_gudac in the cytosol. Scord_GLYAMDTRc, encoded by GATM.
- Scord_atp + Scord_gly + Scord_glucys => Scord_h + Scord_adp + Scord_pi + Scord_gthrd in the cytosol. Scord_GTHS, encoded by GSS.
- Scord_gthrd + Scord_dopaqn <=> Scord_CE5026 in the cytosol. Scord_RE1916C, no gene assigned.
- Scord_atp + Scord_gly + Scord_pram => Scord_h + Scord_adp + Scord_pi + Scord_gar in the cytosol. Scord_PRAGSr, encoded by GART or GART.
- Scord_ser_L + Scord_thf <=> Scord_h2o + Scord_gly + Scord_mlthf in the cytosol. Scord_GHMT2r, encoded by SHMT2 or SHMT1.
- Scord_h2o + Scord_glypro <=> Scord_gly + Scord_pro_L in the cytosol. Scord_GLYPROPRO1c, encoded by PEPD.
- Scord_h2o + Scord_leuktrD4 <=> Scord_gly + Scord_leuktrE4 in the cytosol. Scord_LTD4DP, no gene assigned.
- Scord_h2o + Scord_g3pc => Scord_h + Scord_chol + Scord_glyc2p in the cytosol. Scord_GPDDACHOL, encoded by GPCPD1.
- Scord_glyc2p <=> Scord_glyc3p in the cytosol. Scord_GLYC2P3Pc, no gene assigned.
- Scord_h2o + Scord_ttdceacoa => Scord_h + Scord_coa + Scord_ttdcea in the cytosol. Scord_TTDCEAc, encoded by ACOT1.